blankName (saracardoso/Metabolic_Models): Porphyrin metabolism
Organism: Homo sapiens
18 reactions and 18 genes.

- 2-amino-3-oxoadipate + H+ => 5-aminolevulinate + CO2 in the mitochondria. MAR04657 (EC 2.3.1.37), encoded by ALAS1 or ALAS2 or CPNE7. PMID 7592562. KEGG R02270. Closed in the default model.
- 2 5-aminolevulinate => H+ + 2 H2O + porphobilinogen in the cytosol. MAR04744 (EC 4.2.1.24), encoded by ALAD. PMID 15144063, 2394940. Rhea 24065, 24064; KEGG R00036; MetaNetX MNXR103095. Closed in the default model.
- H2O + 4 porphobilinogen => 4 H+ + hydroxymethylbilane + 4 NH3 in the cytosol. MAR04746 (EC 2.5.1.61), encoded by HMBS. PMID 1418238. Rhea 13186, 13185; KEGG R00084; MetaNetX MNXR100658.
- hydroxymethylbilane => H2O + uroporphyrinogen III in the cytosol. MAR04748 (EC 4.2.1.75), encoded by UROS. PMID 3138984, 6466301, 7092213. Rhea 18966, 18965; KEGG R03165; MetaNetX MNXR105139.
- 4 H+ + uroporphyrinogen III => 4 CO2 + coproporphyrinogen III in the cytosol. MAR04750 (EC 4.1.1.37), encoded by UROD. Rhea 19866, 19865; KEGG R03197; MetaNetX MNXR105140. Closed in the default model.
- coproporphyrinogen III + 2 H+ + O2 => 2 CO2 + 2 H2O + protoporphyrinogen IX in the cytosol. MAR04752 (EC 1.3.3.3), encoded by CPOX. PMID 11248690, 16176984, 16239244. Rhea 18258, 18257; KEGG R03220; MetaNetX MNXR96880.
- 3 O2 + protoporphyrinogen IX => 3 H2O2 + protoporphyrin in the cytosol. MAR04757 (EC 1.3.3.4), encoded by PPOX. KEGG R03222; MetaNetX MNXR103128. Closed in the default model.
- coproporphyrin III + 6 H+ <=> coproporphyrinogen III in the cytosol. MAR04770, no gene assigned. PMID 11281297.
- 6 H+ + uroporphyrin I <=> uroporphyrinogen III in the cytosol. MAR04769, no gene assigned. PMID 11281297.
- H2O + uroporphyrinogen I <=> hydroxymethylbilane in the cytosol. MAR04771, no gene assigned. KEGG R03166; MetaNetX MNXR105136.
- 3 O2 + protoporphyrinogen IX => 3 H2O2 + protoporphyrin in the mitochondria. MAR04755 (EC 1.3.3.4), encoded by PPOX. PMID 14535846, 16621625, 9578577. KEGG R03222; MetaNetX MNXR103128, MNXR103132. Closed in the default model.
- Fe2+ [mitochondria] + protoporphyrin [mitochondria] => 2 H+ [cytosol] + heme [mitochondria]. MAR04758 (EC 4.99.1.1), encoded by FECH. PMID 11175906, 11215517, 11853551, 11947230, 1624416, 182145, 2310748, 3196293, 3702737, 406931, 6425295, 7309736, 8818224, 9712849, 9808757. Rhea 22586, 22584; KEGG R00310; MetaNetX MNXR99471.
- biliverdin + H+ + NADH => bilirubin + NAD+ in the cytosol. MAR04764 (EC 1.3.1.24), encoded by BLVRB or BLVRA. KEGG R02391; MetaNetX MNXR96260.
- 4 H+ + uroporphyrinogen I => 4 CO2 + coproporphyrinogen I in the cytosol. MAR04772 (EC 4.1.1.37), encoded by UROD. PMID 17360334. Rhea 31240, 31239; KEGG R04972; MetaNetX MNXR105141, MNXR105381.
- coproporphyrin I + 6 H+ <=> coproporphyrinogen I in the cytosol. MAR04773, no gene assigned. PMID 11281297. MetaNetX MNXR103784.
- biliverdin + H+ + NADPH => bilirubin + NADP+ in the cytosol. MAR08634 (EC 1.5.1.30, 1.3.1.24), encoded by BLVRB or BLVRA. KEGG R02393; MetaNetX MNXR96259. Closed in the default model.
- 4 Fe2+ + 4 H+ + O2 => 4 Fe3+ + 2 H2O in the extracellular. MAR03991 (EC 1.16.3.1), encoded by CP or HPS3 or FXN or FTH1 or FTMT. PMID 16405854, 2154449, 9162052, 9722559. KEGG R00078; MetaNetX MNXR99561. Closed in the default model.
- ascorbate + 2 Fe3+ => dehydroascorbic acid + 2 Fe2+ + 2 H+ in the extracellular. MAR06395 (EC 1.-.-.-), encoded by CYBRD1. MetaNetX MNXR99523.